One subsystem of Gut microbiome atlas model msp_0250, a genome-scale metabolic model of [Ruminococcus] lactaris (metagenomic species pangenome msp_0250): 11 reactions.
The model file names no subsystems; reactions are grouped by the subsystem or pathway that their identifiers have in BiGG, VMH, KEGG or MetaCyc, so a group may be only a fragment of its pathway.

reaction | equation | compartment | EC | gene rule | PMID
UDP-N-acetylmuramoyl-L-alanyl-D-glutamate:L-lysine ligase | ATP + L-Lysine + UDP-N-acetylmuramoyl-L-alanyl-D-glutamate → ADP + Phosphate + H+ + UDP-N-acetylmuramoyl-L-alanyl-D-glutamyl-L-lysine | cytosol | 6.3.2.7 | - | -
UDP-N-acetylmuramoyl-L-alanyl-D-glutamyl-L-lysine:alanyl-D-alanine | ATP + Ala-Ala + UDP-N-acetylmuramoyl-L-alanyl-D-glutamyl-L-lysine → ADP + Phosphate + H+ + UDP-N-acetylmuramoyl-L-alanyl-D-glutamyl-L-lysyl-D-alanyl-D-alanine | cytosol | 6.3.2.10 | - | -
UDP-N-acetylmuramoyl-L-alanyl-D-glutamate:L-lysine ligase | ATP + L-Lysine + UDP-N-acetylmuramoyl-L-alanyl-D-glutamate → ADP + Phosphate + H+ + UDP-N-acetylmuramoyl-L-alanyl-gamma-D-glutamyl-L-lysine | cytosol | 6.3.2.7 | - | -
UDP-N-acetylmuramoyl-L-alanyl-D-glutamyl-L-lysine:alanyl-D-alanine | ATP + Ala-Ala + UDP-N-acetylmuramoyl-L-alanyl-gamma-D-glutamyl-L-lysine → ADP + Phosphate + H+ + UDPMurAc(oyl-L-Ala-D-gamma-Glu-L-Lys-D-Ala-D-Ala) | cytosol | 6.3.2.10 | - | -
UDPMurAc(oyl-L-Ala-D-gamma-Glu-L-Lys-D-Ala-D-Ala):undecaprenyl- | Undecaprenylphosphate + UDPMurAc(oyl-L-Ala-D-gamma-Glu-L-Lys-D-Ala-D-Ala) ⇌ UMP + MurAc(oyl-L-Ala-D-gamma-Glu-L-Lys-D-Ala-D-Ala)-diphospho- undecaprenol | cytosol | 2.7.8.13 | - | -
UDPMurAc(oyl-L-Ala-D-gamma-Glu-L-Lys-D-Ala-D-Ala):undecaprenyl- | Undecaprenylphosphate + UDP-N-acetylmuramoyl-L-alanyl-D-glutamyl-6-carboxy-L-lysyl-D-alanyl- D-alanine ⇌ UMP + Undecaprenyl-diphospho-N-acetylmuramoyl-L-alanyl-D-glutamyl-meso-2-6-diaminopimeloyl-D-alanyl-D-alanine | cytosol | 2.7.8.13 | - | -
UDP-N-acetylglucosamine-N-acetylmuramyl-(pentapeptide)pyrophosphoryl-undecaprenol N-acetylglucosamine transferase | UDP-N-acetylglucosamine + Undecaprenyl-diphospho-N-acetylmuramoyl-L-alanyl-D-glutamyl-meso-2-6-diaminopimeloyl-D-alanyl-D-alanine ⇌ UDP + Undecaprenyl-diphospho-N-acetylmuramoyl--N-acetylglucosamine-L-ala-D-glu-meso-2-6-diaminopimeloyl-D-ala-D-ala | cytosol | 2.4.1.227 | - | -
UDP-N-acetylglucosamine-N-acetylmuramyl-(pentapeptide)pyrophosphoryl-undecaprenol N-acetylglucosamine transferase | UDP-N-acetylglucosamine + MurAc(oyl-L-Ala-D-gamma-Glu-L-Lys-D-Ala-D-Ala)-diphospho- undecaprenol ⇌ UDP + Undecaprenyl-diphospho-N-acetylmuramoyl-(N-acetylglucosamine)-L-alanyl-gamma-D-glutamyl-L-lysyl-D-alanyl-D-alanine | cytosol | 2.4.1.227 | - | -
Undecaprenyl-diphospho-N-acetylmuramoyl-(N-acetylglucosamine)- | ATP + NH3 + Undecaprenyl-diphospho-N-acetylmuramoyl-(N-acetylglucosamine)-L-alanyl-gamma-D-glutamyl-L-lysyl-D-alanyl-D-alanine → ADP + Phosphate + H+ + Undecaprenyl-diphospho-N-acetylmuramoyl-(N-acetylglucosamine)-L-alanyl-D-isoglutaminyl-L-lysyl-D-alanyl-D-alanine | cytosol | 6.3.1.2 | - | -
ATP:undecaprenol phosphotransferase | ATP + Undecaprenol → ADP + Undecaprenylphosphate | cytosol | 2.7.1.66 | - | -
Undecaprenyl-diphosphate phosphohydrolase | H2O + Bactoprenyl diphosphate → Phosphate + H+ + Undecaprenylphosphate | cytosol | 3.6.1.27 | - | -

Subsystem: Peptidoglycan biosynthesis